Peptide metabolism in Odoribacter splanchnicus
Subsystem of Odoribacter_splanchnicus_1651_6_DSM_20712 (opencobra/cobratoolbox), a genome-scale metabolic model of Odoribacter splanchnicus. It holds 18 reactions and 5 genes.

reaction | equation | compartment | EC | gene rule | PMID
Hydrolysis of L-alanyl-L-aspartate | H2O + L-alanyl-L-aspartate <=> L-aspartate(1-) + L-alanine | cytosol | - | (709991.5.peg.1028 or 709991.5.peg.617) or 709991.5.peg.3679 or (709991.5.peg.1547 or 709991.5.peg.2471) | -
Hydrolysis of L-alanyl-L-glutamine | H2O + L-alanyl-L-glutamine <=> L-glutamine + L-alanine | cytosol | - | (709991.5.peg.1028 or 709991.5.peg.617) or 709991.5.peg.3679 or (709991.5.peg.1547 or 709991.5.peg.2471) | -
Hydrolysis of L-alanyl-L-glutamate | H2O + L-alanyl-L-glutamate <=> L-glutamate(1-) + L-alanine | cytosol | - | (709991.5.peg.1028 or 709991.5.peg.617) or 709991.5.peg.3679 or (709991.5.peg.1547 or 709991.5.peg.2471) | -
Hydrolysis of L-alanylglycine | H2O + L-alanylglycine <=> L-alanine + Glycine | cytosol | - | (709991.5.peg.1028 or 709991.5.peg.617) or 709991.5.peg.3679 or (709991.5.peg.1547 or 709991.5.peg.2471) | -
Hydrolysis of L-alanyl-L-histidine | H2O + L-alanyl-L-histidine <=> L-alanine + L-histidine | cytosol | - | (709991.5.peg.1028 or 709991.5.peg.617) or 709991.5.peg.3679 or (709991.5.peg.1547 or 709991.5.peg.2471) | -
Hydrolysis of L-alanyl-L-leucine | H2O + L-alanyl-L-leucine <=> L-alanine + L-leucine | cytosol | - | (709991.5.peg.1028 or 709991.5.peg.617) or 709991.5.peg.3679 or (709991.5.peg.1547 or 709991.5.peg.2471) | -
Hydrolysis of L-alanyl-L-threonine | H2O + L-alanyl-L-threonine <=> L-alanine + L-threonine | cytosol | - | (709991.5.peg.1028 or 709991.5.peg.617) or 709991.5.peg.3679 or (709991.5.peg.1547 or 709991.5.peg.2471) | -
Hydrolysis of L-methionyl-L-alanine | H2O + L-methionyl-L-alanine <=> L-alanine + L-methionine | cytosol | - | (709991.5.peg.1547 or 709991.5.peg.2471) or (709991.5.peg.1028 or 709991.5.peg.617) or 709991.5.peg.3679 | -
Hydrolysis of Glycyl-L-methionine | H2O + Glycyl-L-methionine <=> Glycine + L-methionine | cytosol | - | (709991.5.peg.1028 or 709991.5.peg.617) or 709991.5.peg.3679 or (709991.5.peg.1547 or 709991.5.peg.2471) | -
Hydrolysis of Glycyl-L-asparagine | H2O + Glycyl-L-asparagine <=> Glycine + L-asparagine | cytosol | - | (709991.5.peg.1028 or 709991.5.peg.617) or 709991.5.peg.3679 or (709991.5.peg.1547 or 709991.5.peg.2471) | -
Hydrolysis of Glycyl-L-aspartate | H2O + Glycyl-L-aspartate <=> L-aspartate(1-) + Glycine | cytosol | - | (709991.5.peg.1028 or 709991.5.peg.617) or 709991.5.peg.3679 or (709991.5.peg.1547 or 709991.5.peg.2471) | -
Hydrolysis of Glycyl-L-glutamine | H2O + Glycyl-L-glutamine <=> L-glutamine + Glycine | cytosol | - | (709991.5.peg.1028 or 709991.5.peg.617) or 709991.5.peg.3679 or (709991.5.peg.1547 or 709991.5.peg.2471) | -
Hydrolysis of Glycyl-L-glutamate | H2O + Glycyl-L-glutamate <=> L-glutamate(1-) + Glycine | cytosol | - | (709991.5.peg.1028 or 709991.5.peg.617) or 709991.5.peg.3679 or (709991.5.peg.1547 or 709991.5.peg.2471) | -
hydrolysis of Glycylleucine in the small intestine for cellular uptake | H2O + Glycylleucine <=> Glycine + L-leucine | cytosol | 3.4.11.2 | (709991.5.peg.1028 or 709991.5.peg.617) or 709991.5.peg.3679 or (709991.5.peg.1547 or 709991.5.peg.2471) | -
hydrolysis of glycylphenylalanine | H2O + Glycylphenylalanine <=> Glycine + L-phenylalanine | cytosol | 3.4.11.2, 3.4.13 | (709991.5.peg.1028 or 709991.5.peg.617) or 709991.5.peg.3679 or (709991.5.peg.1547 or 709991.5.peg.2471) | -
hydrolysis of Prolylglycine in the small intestine for cellular uptake | H2O + Glycylproline <=> Glycine + L-proline | cytosol | 3.4.13.18 | (709991.5.peg.1028 or 709991.5.peg.617) or 709991.5.peg.3679 or (709991.5.peg.1547 or 709991.5.peg.2471) | -
Hydrolysis of Glycyl-L-tyrosine | H2O + Glycyl-L-tyrosine <=> Glycine + L-tyrosine | cytosol | - | (709991.5.peg.1028 or 709991.5.peg.617) or 709991.5.peg.3679 or (709991.5.peg.1547 or 709991.5.peg.2471) | -
Gly-Cys aminopeptidase | H2O + Gly-Cys => Glycine + L-cysteine | cytosol | - | (709991.5.peg.1028 or 709991.5.peg.617) or 709991.5.peg.3679 or (709991.5.peg.1547 or 709991.5.peg.2471) | -